1896979.0 (lanl/friendlyNets): Pentose phosphate pathway
Organism: Clostridium sp. 27_14
5 reactions and 4 genes.
The model file names no subsystems; reactions are grouped by the subsystem or pathway that their identifiers have in BiGG, VMH, KEGG or MetaCyc, so a group may be only a fragment of its pathway.

- D-fructose-6-phosphate + D-Erythrose4-phosphate => Glyceraldehyde3-phosphate + Sedoheptulose7-phosphate in the cytosol. sedoheptulose-7-phosphate:D-glyceraldehyde-3-phosphate glyceronetransferase (EC 2.2.1.2), no gene assigned.
- Sedoheptulose7-phosphate + Glyceraldehyde3-phosphate <=> ribose-5-phosphate + D-Xylulose5-phosphate in the cytosol. Sedoheptulose-7-phosphate:D-glyceraldehyde-3-phosphate glycolaldehyde transferase (EC 2.2.1.1), encoded by OKZ77393.1 or OKZ78417.1.
- ribose-5-phosphate <=> D-Ribulose5-phosphate in the cytosol. D-ribose-5-phosphate aldose-ketose-isomerase (EC 5.3.1.6), encoded by OKZ77817.1.
- D-Ribulose5-phosphate <=> D-Xylulose5-phosphate in the cytosol. D-Ribulose-5-phosphate 3-epimerase (EC 5.1.3.1), encoded by OKZ77591.1.
- ATP + ribose-5-phosphate => PRPP + AMP + H+ in the cytosol. ATP:D-ribose-5-phosphate diphosphotransferase (EC 2.7.6.1), no gene assigned.

Genes: OKZ77817.1, OKZ77591.1, OKZ77393.1, OKZ78417.1